Path2Models BMID000000141894: Propanoate metabolism
Organism: Clostridium difficile (strain R20291)
11 reactions and 22 genes.
The model assigns no subsystems; reactions are grouped by the KEGG pathway of their KEGG reaction, so a group may be only a fragment of its pathway. Arrows are two-way because the pipeline did not curate directions.

- 3-oxopropanoate + L-glutamate <=> beta-alanine zwitterion + 2-oxoglutarate in the intracellular. beta-alanine:2-oxoglutarate aminotransferase (EC 2.6.1.19, 2.6.1.55), encoded by CDR20291_2064 or MetaCyc_GJP4_2142_MONOMER.
- 3-oxopropanoate + L-alanine zwitterion <=> beta-alanine zwitterion + pyruvate in the intracellular. L-Alanine:3-oxopropanoate aminotransferase (EC 2.6.1.18), encoded by CDR20291_2064.
- methylglyoxal + phosphate <=> glycerone phosphate in the intracellular. glycerone-phosphate phosphate-lyase (methylglyoxal-forming) (EC 4.2.3.3), encoded by CDR20291_0990 or MetaCyc_GJP4_1070_MONOMER.
- H(+) + malonyl-CoA(5-) + ADP + phosphate <=> acetyl-CoA(4-) + ATP + bicarbonate in the intracellular. Acetyl-CoA:carbon-dioxide ligase (ADP-forming) (EC 6.4.1.2), encoded by CDR20291_1859 or CDR20291_1860 or CDR20291_1861 or CDR20291_1862.
- CoA + acetoacetyl-CoA(4-) <=> 2 acetyl-CoA(4-) in the intracellular. Acetyl-CoA:acetyl-CoA C-acetyltransferase (EC 2.3.1.16, 2.3.1.9), encoded by CDR20291_0915 or CDR20291_2564 or CDR20291_2805.
- acetoacetate + acetyl-CoA(4-) <=> acetoacetyl-CoA(4-) + acetate in the intracellular. Acetoacetyl-CoA:acetate CoA-transferase (EC 2.8.3.8), encoded by CDR20291_2565 or CDR20291_2566.
- ATP + propionate <=> propanoyl phosphate + ADP in the intracellular. ATP:propanoate phosphotransferase (EC 2.7.2.1, 2.7.2.15), encoded by CDR20291_1012.
- CoA + propanoyl phosphate <=> propionyl-CoA(4-) + phosphate in the intracellular. propanoyl-CoA:phosphate propanoyltransferase (EC 2.3.1.8, 2.3.1.n10), encoded by CDR20291_2571.
- formate + propionyl-CoA(4-) <=> CoA + 2-oxobutanoate in the intracellular. propanoyl-CoA:formate C-propanoyltransferase (EC 2.3.1.54), encoded by CDR20291_0687 or CDR20291_0951 or CDR20291_3143.
- H(+) + NADH(2-) + 2-oxobutanoate <=> 2-hydroxybutyrate + NAD(+) in the intracellular. 2-Hydroxybutyrate:NAD+ oxidoreductase (EC 1.1.1.27), encoded by CDR20291_2070.
- H(+) + NADH(2-) + propanal <=> propan-1-ol + NAD(+) in the intracellular. Propane-1,3-diol:NAD+ 1-oxidoreductase (EC 1.1.1.1, 1.1.1.202), encoded by MetaCyc_GJP4_413_MONOMER or MetaCyc_GJP4_2880_MONOMER or MetaCyc_GJP4_2922_MONOMER.

Genes: CDR20291_0915, CDR20291_2564, CDR20291_2805, CDR20291_2064, MetaCyc_GJP4_2142_MONOMER, CDR20291_0990, MetaCyc_GJP4_1070_MONOMER, CDR20291_1859, CDR20291_1860, CDR20291_1861, CDR20291_1862, CDR20291_2571, CDR20291_0687, CDR20291_0951, CDR20291_3143, CDR20291_1012, CDR20291_2565, CDR20291_2566, CDR20291_2070, MetaCyc_GJP4_413_MONOMER, MetaCyc_GJP4_2880_MONOMER, MetaCyc_GJP4_2922_MONOMER